Alternate Carbon Metabolism in an organism or community that the file does not name
Subsystem of Btheta.tcds.top5.gramNegN.cim8.manual (NoraBeier/cAAMsGEMs_of_SIHUMIx), a genome-scale metabolic model of an organism or community that the file does not name. It holds 88 reactions and 77 genes.
The model file names no subsystems; reactions are grouped by the subsystem or pathway that their identifiers have in BiGG, VMH, KEGG or MetaCyc, so a group may be only a fragment of its pathway.

reaction | equation | compartment | EC | gene rule | PMID
13PPDH2: 1,3-propanediol dehydrogenase | 3-Hydroxypropanal + H+ + Nicotinamide adenine dinucleotide phosphate - reduced <=> 1,3-Propanediol + Nicotinamide adenine dinucleotide phosphate | cytosol | - | lcl_CP040530_1_prot_QMW87582_1_3251 | -
A5PISO: Arabinose-5-phosphate isomerase | D-Ribulose 5-phosphate <=> D-Arabinose 5-phosphate | cytosol | 5.3.1.13 | lcl_CP040530_1_prot_QMW85705_1_1208 | -
AAMYL: Alpha-amylase | 1,4-alpha-D-glucan => Maltohexaose | cytosol | - | lcl_CP040530_1_prot_QMW86996_1_2608 | -
AMALT4: Amylomaltase (maltohexaose) | Maltose + Maltohexaose => D-Glucose + Maltoheptaose | cytosol | 2.4.1.25 | lcl_CP040530_1_prot_QMW84610_1_4 | -
XYLI2: Xylose isomerase | D-Glucose <=> D-Fructose | cytosol | 5.3.1.5 | lcl_CP040530_1_prot_QMW87822_1_3518 | -
HEX7: Hexokinase (D-fructose:ATP) | ATP + D-Fructose => ADP + D-Fructose 6-phosphate + H+ | cytosol | 2.7.1.1, 2.7.1.4 | lcl_CP040530_1_prot_QMW84881_1_299 or lcl_CP040530_1_prot_QMW88721_1_4503 | -
F6PP: D-fructose 6-phosphate phosphatase | D-Fructose 6-phosphate + H2O => D-Fructose + Phosphate | cytosol | - | lcl_CP040530_1_prot_QMW85745_1_1254 | -
MAN6PI: Mannose-6-phosphate isomerase | D-Mannose 6-phosphate <=> D-Fructose 6-phosphate | cytosol | 5.3.1.8 | lcl_CP040530_1_prot_QMW87426_1_3087 or lcl_CP040530_1_prot_QMW89380_1_4379 | -
MLTG5: Maltodextrin glucosidase (maltoheptaose) | H2O + Maltoheptaose => D-Glucose + Maltohexaose | cytosol | 3.2.1.20 | lcl_CP040530_1_prot_QMW85509_1_984 or lcl_CP040530_1_prot_QMW86069_1_1602 | -
MLTG4: Maltodextrin glucosidase (maltohexaose) | H2O + Maltohexaose => D-Glucose + Maltopentaose | cytosol | 3.2.1.20 | lcl_CP040530_1_prot_QMW85509_1_984 or lcl_CP040530_1_prot_QMW86069_1_1602 | -
AMALT3: Amylomaltase (maltopentaose) | Maltose + Maltopentaose => D-Glucose + Maltohexaose | cytosol | 2.4.1.25 | lcl_CP040530_1_prot_QMW84610_1_4 | -
MLTG3: Maltodextrin glucosidase (maltopentaose) | H2O + Maltopentaose => D-Glucose + Maltotetraose | cytosol | 3.2.1.20, 3.2.1.74 | lcl_CP040530_1_prot_QMW85509_1_984 or lcl_CP040530_1_prot_QMW86069_1_1602 | -
AMALT2: Amylomaltase (maltotetraose) | Maltose + Maltotetraose => D-Glucose + Maltopentaose | cytosol | 2.4.1.25 | lcl_CP040530_1_prot_QMW84610_1_4 | -
MLTG2: Maltodextrin glucosidase (maltotetraose) | H2O + Maltotetraose => D-Glucose + Maltotriose | cytosol | - | lcl_CP040530_1_prot_QMW85509_1_984 or lcl_CP040530_1_prot_QMW86069_1_1602 | -
AMALT1: Amylomaltase (maltotriose) | Maltose + Maltotriose => D-Glucose + Maltotetraose | cytosol | 2.4.1.25 | lcl_CP040530_1_prot_QMW84610_1_4 | -
MLTG1: Maltodextrin glucosidase (maltotriose) | H2O + Maltotriose => D-Glucose + Maltose | cytosol | 3.2.1.20 | lcl_CP040530_1_prot_QMW85509_1_984 or lcl_CP040530_1_prot_QMW86069_1_1602 | -
ACM6PH: N-acetylmuramate 6-phosphate hydrolase | N-acetylmuramate 6-phosphate + H2O => N-Acetyl-D-glucosamine 6-phosphate + D-Lactate | cytosol | 4.2.1.126 | lcl_CP040530_1_prot_QMW87203_1_2848 | -
AGDC: N-acetylglucosamine-6-phosphate deacetylase | N-Acetyl-D-glucosamine 6-phosphate + H2O => Acetate + D-Glucosamine 6-phosphate | cytosol | 3.5.1.25 | lcl_CP040530_1_prot_QMW85963_1_1491 or lcl_CP040530_1_prot_QMW87717_1_3399 | -
G6PDA: Glucosamine-6-phosphate deaminase | D-Glucosamine 6-phosphate + H2O => D-Fructose 6-phosphate + Ammonium | cytosol | 3.5.99.6 | lcl_CP040530_1_prot_QMW85962_1_1490 or lcl_CP040530_1_prot_QMW86479_1_2036 | -
ALCD1: Alcohol dehydrogenase (methanol) | Methanol + Nicotinamide adenine dinucleotide <=> Formaldehyde + H+ + Nicotinamide adenine dinucleotide - reduced | cytosol | 1.1.1.244 | lcl_CP040530_1_prot_QMW88913_1_4723 | -
ALLTAMH: Allantoate amidohydrolase | Allantoate + 2 H2O + 2 H+ => CO2 + 2 Ammonium + (-)-Ureidoglycolate | cytosol | 3.5.3.9 | - | -
ALTRH: Altronate hydrolase | D-Altronate => 2-Dehydro-3-deoxy-D-gluconate + H2O | cytosol | 4.2.1.7 | lcl_CP040530_1_prot_QMW87533_1_3199 | -
DDGLK: 2-dehydro-3-deoxygluconokinase | 2-Dehydro-3-deoxy-D-gluconate + ATP => 2-Dehydro-3-deoxy-D-gluconate 6-phosphate + ADP + H+ | cytosol | 2.7.1.178, 2.7.1.45 | lcl_CP040530_1_prot_QMW87535_1_3201 | -
ARABDI: L-fucose isomerase | D Arabinose <=> D-Ribulose | cytosol | 5.3.1.3 | lcl_CP040530_1_prot_QMW88269_1_4012 | -
ARAI: L-arabinose isomerase | L-Arabinose <=> L-Ribulose | cytosol | 5.3.1.4, 5.3.1.5 | lcl_CP040530_1_prot_QMW87406_1_3065 | -
RBK_L1: L-ribulokinase (L-ribulose) | ATP + L-Ribulose => ADP + H+ + L-Ribulose 5-phosphate | cytosol | 2.7.1.16 | lcl_CP040530_1_prot_QMW87405_1_3064 | -
RBP4E: L-ribulose-phosphate 4-epimerase | L-Ribulose 5-phosphate <=> D-Xylulose 5-phosphate | cytosol | 5.1.3.4 | lcl_CP040530_1_prot_QMW87408_1_3067 | -
CDGUNPD: 3,5-cyclic-nucleotide phosphodiesterase | Cyclic diguanosine monophosphate + H2O => 5-Phosphoguanylyl(3->5)guanosine + H+ | cytosol | - | lcl_CP040530_1_prot_QMW84872_1_287 or lcl_CP040530_1_prot_QMW84883_1_302 or lcl_CP040530_1_prot_QMW88074_1_3792 | -
DRPA: Deoxyribose-phosphate aldolase | 2-Deoxy-D-ribose 5-phosphate => Acetaldehyde + Glyceraldehyde 3-phosphate | cytosol | 4.1.2.4 | lcl_CP040530_1_prot_QMW85665_1_1165 or lcl_CP040530_1_prot_QMW86755_1_2336 | -
ALDD2y: Aldehyde dehydrogenase (acetaldehyde, NADP) | Acetaldehyde + H2O + Nicotinamide adenine dinucleotide phosphate => Acetate + 2 H+ + Nicotinamide adenine dinucleotide phosphate - reduced | cytosol | 1.2.1.-, 1.2.1.4, 1.2.1.5 | lcl_CP040530_1_prot_QMW87582_1_3251 | -
TGBPA: Tagatose-bisphosphate aldolase | D-Tagatose 1,6-biphosphate <=> Dihydroxyacetone phosphate + Glyceraldehyde 3-phosphate | cytosol | 4.1.2.40 | - | -
ALKP: Alkaline phosphatase | Dihydroxyacetone phosphate + H2O => Dihydroxyacetone + Phosphate | cytosol | 3.1.3.1, 3.1.3.2 | lcl_CP040530_1_prot_QMW86079_1_1612 or lcl_CP040530_1_prot_QMW88321_1_4066 | -
FCLPA: L-fuculose 1-phosphate aldolase | L-Fuculose 1-phosphate <=> Dihydroxyacetone phosphate + L-Lactaldehyde | cytosol | 4.1.2.17 | - | -
G3PD2: Glycerol-3-phosphate dehydrogenase (NADP) | Glycerol 3-phosphate + Nicotinamide adenine dinucleotide phosphate <=> Dihydroxyacetone phosphate + H+ + Nicotinamide adenine dinucleotide phosphate - reduced | cytosol | 1.1.1.94 | lcl_CP040530_1_prot_QMW89062_1_4879 | -
RMPA: Rhamnulose-1-phosphate aldolase | L-Rhamnulose 1-phosphate <=> Dihydroxyacetone phosphate + L-Lactaldehyde | cytosol | 4.1.2.19 | lcl_CP040530_1_prot_QMW86136_1_1670 | -
LCADi: Lactaldehyde dehydrogenase | H2O + L-Lactaldehyde + Nicotinamide adenine dinucleotide => 2 H+ + L-Lactate + Nicotinamide adenine dinucleotide - reduced | cytosol | 1.2.1.22 | - | -
LCARS: Lacaldehyde reductase (S-propane-1,2-diol forming) | H+ + L-Lactaldehyde + Nicotinamide adenine dinucleotide - reduced <=> (S)-Propane-1,2-diol + Nicotinamide adenine dinucleotide | cytosol | 1.1.1.77 | lcl_CP040530_1_prot_QMW86137_1_1671 | -
PPDD: Propanediol dehydratase | (S)-Propane-1,2-diol => H2O + Propanal | cytosol | 4.2.1.28 | - | -
ALDD3y: Aldehyde dehydrogenase (propanal, NADP) | H2O + Nicotinamide adenine dinucleotide phosphate + Propanal => 2 H+ + Nicotinamide adenine dinucleotide phosphate - reduced + Propionate (n-C3:0) | cytosol | - | lcl_CP040530_1_prot_QMW87582_1_3251 | -
PPAKr: Propionate kinase | ADP + Propanoyl phosphate <=> ATP + Propionate (n-C3:0) | cytosol | 2.7.2.15 | lcl_CP040530_1_prot_QMW86064_1_1597 | -
DTARTD: D(-)-tartrate dehydratase | D-tartrate => H2O + Oxaloacetate | cytosol | 4.2.1.81 | lcl_CP040530_1_prot_QMW84713_1_113 | -
MCITS: 2-methylcitrate synthase | H2O + Oxaloacetate + Propanoyl-CoA => 2-Methylcitrate + Coenzyme A + H+ | cytosol | 2.3.3.5 | - | -
F1PP: D-fructose 1-phosphate phosphatase | D-Fructose 1-phosphate + H2O => D-Fructose + Phosphate | cytosol | - | lcl_CP040530_1_prot_QMW85745_1_1254 | -
FCI: L-fucose isomerase | L-Fucose <=> L-fuculose | cytosol | 5.3.1.3 | lcl_CP040530_1_prot_QMW88269_1_4012 | -
FCLK: L-fuculokinase | ATP + L-fuculose => ADP + L-Fuculose 1-phosphate + H+ | cytosol | 2.7.1.51 | - | -
FFSD: Beta-fructofuranosidase | H2O + Sucrose 6-phosphate => D-Fructose + D-Glucose 6-phosphate | cytosol | 3.2.1.26 | lcl_CP040530_1_prot_QMW88729_1_4511 | -
PGMT: Phosphoglucomutase | D-Glucose 1-phosphate <=> D-Glucose 6-phosphate | cytosol | 5.4.2.2, 5.4.2.5, 5.4.2.8 | lcl_CP040530_1_prot_QMW85808_1_1322 or lcl_CP040530_1_prot_QMW89066_1_4883 | -
GALS3: A-galactosidase (melibiose) | H2O + Melibiose => D-Galactose + D-Glucose | cytosol | 3.2.1.22 | lcl_CP040530_1_prot_QMW85283_1_741 or lcl_CP040530_1_prot_QMW85509_1_984 or lcl_CP040530_1_prot_QMW85548_1_1030 | -
GALKr: Galactokinase | ATP + D-Galactose <=> ADP + Alpha-D-Galactose 1-phosphate + H+ | cytosol | 2.7.1.6 | lcl_CP040530_1_prot_QMW87423_1_3084 | -
UGLT: UDPglucose--hexose-1-phosphate uridylyltransferase | Alpha-D-Galactose 1-phosphate + UDPglucose <=> D-Glucose 1-phosphate + UDPgalactose | cytosol | 2.7.7.12 | - | -
UDPG4E: UDPglucose 4-epimerase | UDPglucose <=> UDPgalactose | cytosol | 5.1.3.2 | lcl_CP040530_1_prot_QMW87643_1_3315 or lcl_CP040530_1_prot_QMW87666_1_3342 | -
GLTPD: Galactitol-1-phosphate dehydrogenase | Galactitol 1-phosphate + Nicotinamide adenine dinucleotide <=> H+ + Nicotinamide adenine dinucleotide - reduced + D-Tagatose 6-phosphate | cytosol | 1.1.1.251 | lcl_CP040530_1_prot_QMW85991_1_1520 | -
PFK_2: Phosphofructokinase | ATP + D-Tagatose 6-phosphate => ADP + H+ + D-Tagatose 1,6-biphosphate | cytosol | 2.7.1.11, 2.7.1.144, 2.7.1.56 | lcl_CP040530_1_prot_QMW85749_1_1258 or lcl_CP040530_1_prot_QMW89001_1_4818 | -
GUI1: Glucuronate isomerase (D-glucuronate) | D-Glucuronate <=> D-Fructuronate | cytosol | 5.3.1.12 | lcl_CP040530_1_prot_QMW87852_1_3548 | -
MANAO: Mannonate oxidoreductase | D-Mannonate + Nicotinamide adenine dinucleotide <=> D-Fructuronate + H+ + Nicotinamide adenine dinucleotide - reduced | cytosol | 1.1.1.57 | - | -
GUI2: Glucuronate isomerase (D-galacturonate) | D-Galacturonate <=> D-Tagaturonate | cytosol | 5.3.1.12 | lcl_CP040530_1_prot_QMW87852_1_3548 | -
TAGURr: Tagaturonate reductase | D-Altronate + Nicotinamide adenine dinucleotide <=> H+ + Nicotinamide adenine dinucleotide - reduced + D-Tagaturonate | cytosol | 1.1.1.58 | lcl_CP040530_1_prot_QMW87854_1_3550 | -
HPYRRx: Hydroxypyruvate reductase (NADH) | H+ + Hydroxypyruvate + Nicotinamide adenine dinucleotide - reduced => (R)-Glycerate + Nicotinamide adenine dinucleotide | cytosol | 1.1.1.26, 1.1.1.29, 1.1.1.81 | lcl_CP040530_1_prot_QMW88211_1_3947 or lcl_CP040530_1_prot_QMW88551_1_4319 | -
INOSR: Ketoinositol reductase | 2-Inosose + H+ + Nicotinamide adenine dinucleotide phosphate - reduced => Myo-Inositol + Nicotinamide adenine dinucleotide phosphate | cytosol | - | - | -
LACZ: B-galactosidase | H2O + Lactose => D-Galactose + D-Glucose | cytosol | 3.2.1.108, 3.2.1.23 | lcl_CP040530_1_prot_48 or lcl_CP040530_1_prot_QMW86502_1_2061 or lcl_CP040530_1_prot_QMW86524_1_2090 | -
LACZpp: B-galactosidase | H2O + Lactose => D-Galactose + D-Glucose | periplasm | 3.2.1.108, 3.2.1.23 | lcl_CP040530_1_prot_QMW85945_1_1471 | -
LYXI: Lyxose isomerase | L-Lyxose => L-Xylulose | cytosol | 5.3.1.- | lcl_CP040530_1_prot_QMW86134_1_1668 | -
XYLK2: L-xylulokinase | ATP + L-Xylulose => ADP + H+ + L-Xylulose 5-phosphate | cytosol | 2.7.1.53 | - | -
X5PL3E: L-xylulose 5-phosphate 3-epimerase | L-Xylulose 5-phosphate => L-Ribulose 5-phosphate | cytosol | 5.-.-.-, 5.1.3.22 | - | -
MCITL2: Methylisocitrate lyase | Methylisocitrate <=> Pyruvate + Succinate | cytosol | 4.1.3.30 | lcl_CP040530_1_prot_QMW88686_1_4466 | -
PPCSCT: Propanoyl-CoA: succinate CoA-transferase | Propanoyl-CoA + Succinate => Propionate (n-C3:0) + Succinyl-CoA | cytosol | 2.8.3.1 | lcl_CP040530_1_prot_QMW85600_1_1093 | -
MMM2: Methylmalonyl-CoA mutase | Succinyl-CoA => (R)-Methylmalonyl-CoA | cytosol | 5.4.99.2 | lcl_CP040530_1_prot_QMW89029_1_4846 and lcl_CP040530_1_prot_QMW89030_1_4847 | -
MME: Methylmalonyl-CoA epimerase | (R)-Methylmalonyl-CoA <=> (S)-Methylmalonyl-CoA | cytosol | 5.1.99.1 | lcl_CP040530_1_prot_QMW88652_1_4432 | -
MMCD: Methylmalonyl-CoA decarboxylase | H+ + (S)-Methylmalonyl-CoA => CO2 + Propanoyl-CoA | cytosol | 4.1.1.41, 4.1.1.9 | - | -
PTA2: Phosphate acetyltransferase | Phosphate + Propanoyl-CoA => Coenzyme A + Propanoyl phosphate | cytosol | 2.3.1.222, 2.3.1.8 | lcl_CP040530_1_prot_QMW86063_1_1596 | -
MNNH: D-mannonate hydrolyase | D-Mannonate => 2-Dehydro-3-deoxy-D-gluconate + H2O | cytosol | 4.2.1.8 | lcl_CP040530_1_prot_QMW88422_1_4171 | -
OBTFL: 2-Oxobutanoate formate lyase | 2-Oxobutanoate + Coenzyme A => Formate + Propanoyl-CoA | cytosol | 2.3.1.54 | lcl_CP040530_1_prot_QMW85381_1_846 or lcl_CP040530_1_prot_QMW85382_1_847 or lcl_CP040530_1_prot_QMW87038_1_2657 or lcl_CP040530_1_prot_QMW87039_1_2658 | -
PMANM: Phosphomannomutase | D-Mannose 1-phosphate <=> D-Mannose 6-phosphate | cytosol | 5.4.2.8 | lcl_CP040530_1_prot_QMW86311_1_1856 or lcl_CP040530_1_prot_QMW88525_1_4291 | -
MN6PP: Mannose 6-phosphate phosphatase | H2O + D-Mannose 6-phosphate => D-Mannose + Phosphate | cytosol | - | lcl_CP040530_1_prot_QMW85745_1_1254 | -
HEX4: Hexokinase (D-mannose:ATP) | ATP + D-Mannose => ADP + H+ + D-Mannose 6-phosphate | cytosol | 2.7.1.1, 2.7.1.7 | lcl_CP040530_1_prot_QMW84881_1_299 | -
RMI: L-rhamnose isomerase | L-Rhamnose <=> L-Rhamnulose | cytosol | 5.3.1.14 | lcl_CP040530_1_prot_QMW86134_1_1668 | -
RMK: Rhamnulokinase | ATP + L-Rhamnulose => ADP + H+ + L-Rhamnulose 1-phosphate | cytosol | 2.7.1.5 | lcl_CP040530_1_prot_QMW86133_1_1667 or lcl_CP040530_1_prot_QMW88271_1_4014 | -
SUCR: Sucrose hydrolyzing enzyme | H2O + Sucrose => D-Fructose + D-Glucose | cytosol | 2.4.1.10, 2.4.1.4, 2.4.1.9, 3.2.1.10, 3.2.1.20, 3.2.1.26, 3.2.1.48 | lcl_CP040530_1_prot_QMW86069_1_1602 | -
TRE6PH: Trehalose-6-phosphate hydrolase | H2O + Alpha,alpha'-Trehalose 6-phosphate => D-Glucose 6-phosphate + D-Glucose | cytosol | 3.2.1.122, 3.2.1.93 | lcl_CP040530_1_prot_QMW86069_1_1602 | -
VCOAD: Acyl-CoA dehydrogenase (pentanoyl-CoA) | Flavin adenine dinucleotide oxidized + Pentanoyl-CoA <=> Flavin adenine dinucleotide reduced + Pent-2-enoyl-CoA | cytosol | - | lcl_CP040530_1_prot_QMW88767_1_4556 | -
XYLI1: Xylose isomerase | D-Xylose <=> D-Xylulose | cytosol | 5.3.1.5 | lcl_CP040530_1_prot_QMW87822_1_3518 | -
XYLK: Xylulokinase | ATP + D-Xylulose => ADP + H+ + D-Xylulose 5-phosphate | cytosol | 2.7.1.17 | lcl_CP040530_1_prot_QMW86754_1_2334 | -
5DGLCNR: 5-dehydro-D-gluconate reductase | 5-Dehydro-D-gluconate + H+ + Nicotinamide adenine dinucleotide phosphate - reduced => D-Gluconate + Nicotinamide adenine dinucleotide phosphate | cytosol | 1.1.1.69 | lcl_CP040530_1_prot_QMW85635_1_1132 | -
5DKGR: 5-keto-D-gluconate 5-reductase | D-Gluconate + Nicotinamide adenine dinucleotide <=> 5-Dehydro-D-gluconate + H+ + Nicotinamide adenine dinucleotide - reduced | cytosol | - | lcl_CP040530_1_prot_QMW85635_1_1132 | -
PACCOAL: Phenylacetate-CoA ligase | ATP + Coenzyme A + Phenylacetic acid => AMP + Phenylacetyl-CoA + Diphosphate | cytosol | 6.2.1.30 | lcl_CP040530_1_prot_QMW87617_1_3288 | -
PACOAT: Phenylacetyl-CoA thioesterase | H2O + Phenylacetyl-CoA => Coenzyme A + H+ + Phenylacetic acid | cytosol | - | - | -
R5PP: Ribose 5-phosphate phosphatase | H2O + Alpha-D-Ribose 5-phosphate => Phosphate + D-Ribose | cytosol | - | lcl_CP040530_1_prot_QMW85745_1_1254 | -
RBK: Ribokinase | ATP + D-Ribose => ADP + H+ + Alpha-D-Ribose 5-phosphate | cytosol | 2.7.1.15 | lcl_CP040530_1_prot_QMW85241_1_693 or lcl_CP040530_1_prot_QMW85242_1_694 | -